A KEGG organism pathway
Organism: Dietzia sp. DQ12-45-1b (Prokaryotes > Bacteria > Actinomycetota > Dietzia)
Derived from the reference map by orthology, which does not show that the pathway is active here.
Only part of this genome's gene assignments is listed here.

## Reactions
Amylose <=> Starch (R02110, EC 2.4.1.18). Catalysed by 1,4-alpha-glucan branching enzyme: GJR88_03049.
alpha,alpha'-Trehalose 6-phosphate => alpha,alpha-Trehalose. alpha,alpha'-Trehalose 6-phosphate + H2O <=> alpha,alpha-Trehalose + Orthophosphate (R02778, EC 3.1.3.12). Catalysed by trehalose 6-phosphate phosphatase: GJR88_00968.
D-Glucose 1-phosphate + ADP-glucose => alpha-Maltose 1-phosphate. ADP-glucose + D-Glucose 1-phosphate <=> ADP + alpha-Maltose 1-phosphate (R11530, EC 2.4.1.342). Catalysed by alpha-maltose-1-phosphate synthase: GJR88_03140.

This pathway is Starch and sucrose metabolism - Dietzia sp. DQ12-45-1b.
KEGG pathway did00500
Class: Metabolism > Carbohydrate metabolism
